AGORA2 Terrisporobacter nov ERR2221319: Pentose and glucuronate interconversions
Organism: Terrisporobacter nov ERR2221319
8 reactions and 11 genes.

1. L-arabinitol:NADP oxidoreductase (ABTOXy), EC 1.1.1.21
   L-arabinitol + Nicotinamide adenine dinucleotide phosphate <=> L-arabinose + proton + Nicotinamide adenine dinucleotide phosphate - reduced  (cytosol)
   Genes: ERR2221319.contigs.RAST.CDS.3016 or ERR2221319.contigs.RAST.CDS.2658

2. glucuronate isomerase (D-glucuronate) (GUI1), EC 5.3.1.12
   D-glucuronate <=> D-Fructuronate  (cytosol)
   Genes: ERR2221319.contigs.RAST.CDS.1299

3. Mannonate oxidoreductase (MANAO), EC 1.1.1.57
   D-Mannonate + Nicotinamide adenine dinucleotide <=> D-Fructuronate + proton + Nicotinamide adenine dinucleotide - reduced  (cytosol)
   Genes: ERR2221319.contigs.RAST.CDS.2952

4. glucuronate isomerase (D-galacturonate) (GUI2), EC 5.3.1.12
   D-Galacturonate <=> D-Tagaturonate  (cytosol)
   Genes: ERR2221319.contigs.RAST.CDS.1299

5. D-mannonate hydrolyase (MNNH), EC 4.2.1.8
   D-Mannonate => 2-Dehydro-3-deoxy-D-gluconate + Water  (cytosol)
   Genes: ERR2221319.contigs.RAST.CDS.1300 or ERR2221319.contigs.RAST.CDS.3 or ERR2221319.contigs.RAST.CDS.1 or ERR2221319.contigs.RAST.CDS.2955

6. 2-dehydro-3-deoxygluconokinase (DDGLK), EC 2.7.1.178, 2.7.1.45
   2-Dehydro-3-deoxy-D-gluconate + ATP => 2-Dehydro-3-deoxy-D-gluconate 6-phosphate + ADP + proton  (cytosol)
   Genes: ERR2221319.contigs.RAST.CDS.2683 or ERR2221319.contigs.RAST.CDS.2954

7. UDPglucoseNAD+ oxidoreductase (UDPGDr), EC 1.1.1.22
   Water + 2 Nicotinamide adenine dinucleotide + UDPglucose <=> 3 proton + 2 Nicotinamide adenine dinucleotide - reduced + UDP-D-glucuronate  (cytosol)

8. xylose isomerase (XYLI1), EC 5.3.1.5
   aldehydo-D-xylose <=> D-xylulose  (cytosol)
   Genes: ERR2221319.contigs.RAST.CDS.860